Amino sugar and nucleotide sugar metabolism in Clostridium sp. DSM 4029
Subsystem of 1882754.0 (lanl/friendlyNets), a genome-scale metabolic model of Clostridium sp. DSM 4029. It holds 14 reactions and 17 genes.
The model file names no subsystems; reactions are grouped by the subsystem or pathway that their identifiers have in BiGG, VMH, KEGG or MetaCyc, so a group may be only a fragment of its pathway.

1. N-acetylmuramate 6-phosphate hydro-lyase (N-acetyl-D-glucosamine 6-phosphate forming), EC 4.2.1.126
   H2O + MurNAc 6-phosphate <=> H+ + D-Lactate + N-Acetyl-D-glucosamine 6-phosphate  (cytosol)
   Genes: WP_268062500.1 or WP_268062259.1

2. N-Acetyl-D-glucosamine-6-phosphate amidohydrolase, EC 3.5.1.25
   N-Acetyl-D-glucosamine 6-phosphate + H2O <=> Acetate + D-Glucosamine phosphate  (cytosol)
   Genes: WP_268063011.1 or WP_268062258.1

3. D-glucosamine-6-phosphate aminohydrolase (ketol isomerizing), EC 3.5.99.6
   H2O + D-Glucosamine phosphate => NH3 + D-fructose-6-phosphate  (cytosol)
   Genes: WP_268062257.1

4. D-Glucosamine 1-phosphate 1,6-phosphomutase, EC 5.4.2.10
   D-Glucosamine1-phosphate <=> D-Glucosamine phosphate  (cytosol)
   Genes: WP_268059790.1

5. UDP-N-acetylmuramate:NADP+ oxidoreductase, EC 1.1.1.158, 1.3.1.98
   NADP + UDP-MurNAc <=> UDP-N-acetylglucosamine enolpyruvate + NADPH + H+  (cytosol)
   Genes: WP_268059941.1

6. Acetyl-CoA:D-glucosamine-1-phosphate N-acetyltransferase, EC 2.3.1.157
   D-Glucosamine1-phosphate + Acetyl-CoA => N-Acetyl-D-glucosamine1-phosphate + CoA + H+  (cytosol)
   Genes: WP_268062759.1 and WP_268062759.1

7. UTP:N-acetyl-alpha-D-glucosamine-1-phosphate uridylyltransferase, EC 2.7.7.23
   UTP + N-Acetyl-D-glucosamine1-phosphate => PPi + UDP-N-acetylglucosamine  (cytosol)
   Genes: WP_268062759.1 and WP_268062759.1

8. UDP-N-acetyl-D-glucosamine 2-epimerase, EC 3.2.1.183, 5.1.3.14
   H2O + UDP-N-acetylglucosamine => N-Acetyl-D-mannosamine + UDP  (cytosol)
   Genes: WP_268061049.1 or WP_268061194.1

9. phosphoenolpyruvate:N-acetyl-D-mannosamine C-(1-carboxyvinyl)transferase (phosphate-hydrolysing, 2-carboxy-2-oxoethyl-forming), EC 2.5.1.56, 4.1.3.19
   H2O + Phosphoenolpyruvate + N-Acetyl-D-mannosamine => Phosphate + Neu5Ac  (cytosol)
   Genes: WP_268062016.1 or WP_268061050.1

10. CTP:N-acetylneuraminate cytidylyltransferase, EC 2.7.7.43
   Neu5Ac + CTP => CMP-N-acetylneuraminate + PPi + H+  (cytosol)
   Genes: WP_268062014.1

11. UDP-N-acetyl-D-glucosamine 2-epimerase, EC 5.1.3.14
   UDP-N-acetylglucosamine <=> UDP-N-acetyl-D-mannosamine  (cytosol)
   Genes: WP_268061049.1 or WP_268061194.1

12. Phosphoenolpyruvate:UDP-N-acetyl-D-glucosamine 1-carboxyvinyl-transferase, EC 2.5.1.7
   UDP-N-acetylglucosamine + Phosphoenolpyruvate => Phosphate + UDP-N-acetylglucosamine enolpyruvate  (cytosol)
   Genes: WP_268060537.1 or WP_268061206.1

13. UDP-N-acetyl-D-glucosamine:NAD+ 6-oxidoreductase, EC 1.1.1.136
   H2O + 2 NAD + UDP-N-acetylglucosamine <=> UDP-N-acetyl-D-glucosaminouronate + 2 NADH + 3 H+  (cytosol)
   Genes: WP_268061054.1 or WP_268061113.1

14. UDP-N-acetyl-D-glucosamine 4-epimerase, EC 5.1.3.2, 5.1.3.7
   UDP-N-acetylglucosamine => UDP-N-acetyl-D-galactosamine  (cytosol)